Ubiquinone and other terpenoid-quinone biosynthesis in Xanthomonas oryzae pv. oryzae KACC 10331
Subsystem of KBase model GCF_000007385.1, a genome-scale metabolic model of Xanthomonas oryzae pv. oryzae KACC 10331. It holds 15 reactions and 6 genes.
The model file names no subsystems; reactions are grouped by the subsystem or pathway that their identifiers have in BiGG, VMH, KEGG or MetaCyc, so a group may be only a fragment of its pathway.

1. L-Tyrosine:2-oxoglutarate aminotransferase, EC 2.6.1.1, 2.6.1.5, 2.6.1.57
   2-Oxoglutarate + L-Tyrosine <=> L-Glutamate + p-hydroxyphenylpyruvate  (cytosol)
   Genes: XOO_RS11030

2. 4-Hydroxyphenylpyruvate:oxygen oxidoreductase (hydroxylating,decarboxylating), EC 1.13.11.27
   O2 + p-hydroxyphenylpyruvate <=> CO2 + Homogentisate  (cytosol)
   Genes: XOO_RS20150

3. Chorismate hydroxymutase, EC 5.4.4.2, 5.4.99.6
   Chorismate => Isochorismate  (cytosol)

4. chorismate pyruvate-lyase (4-hydroxybenzoate-forming), EC 4.1.3.40
   Chorismate => Pyruvate + 4-Hydroxybenzoate  (cytosol)

5. solanesyl-diphosphate:4-hydroxybenzoate nonaprenyltransferase, EC 2.5.1.39
   4-Hydroxybenzoate + Solanesyl diphosphate <=> PPi + H+ + Nonaprenyl-4-hydroxybenzoate  (cytosol)
   Genes: XOO_RS02160

6. all-trans-octaprenyl-diphosphate:4-hydroxybenzoate 3-octaprenyltransferase, EC 2.5.1.-, 2.5.1.39
   4-Hydroxybenzoate + Farnesylfarnesylgeraniol => PPi + H+ + 3-Octaprenyl-4-hydroxybenzoate  (cytosol)
   Genes: XOO_RS02160

7. 3-octaprenyl-4-hydroxybenzoate carboxy-lyase, EC 4.1.1.-
   H+ + 3-Octaprenyl-4-hydroxybenzoate => CO2 + 2-Octaprenylphenol  (cytosol)

8. rxn03394, EC 1.14.13.-
   NADPH + O2 + H+ + 2-Octaprenylphenol => H2O + NADP + 2-Octaprenyl-6-hydroxyphenol  (cytosol)
   Genes: XOO_RS01675

9. S-adenosyl-L-methionine:3-(all-trans-octaprenyl)benzene-1,2-diol 2-O-methyltransferase, EC 2.1.1.222
   S-Adenosyl-L-methionine + 2-Octaprenyl-6-hydroxyphenol <=> S-Adenosyl-homocysteine + H+ + 2-Octaprenyl-6-methoxyphenol  (cytosol)
   Genes: XOO_RS13300

10. 3-demethylubiquinone-9 3-o-methyltransferase, EC 2.1.1.64
   S-Adenosyl-L-methionine + 2-Octaprenyl-3-methyl-5-hydroxy-6-methoxy-1,4-benzoquinone <=> S-Adenosyl-homocysteine + H+ + Ubiquinone-8  (cytosol)
   Genes: XOO_RS13300

11. rxn03397_c0, EC 2.1.1.201
   S-Adenosyl-L-methionine + 2-Octaprenyl-6-methoxy-1,4-benzoquinone => S-Adenosyl-homocysteine + H+ + 2-Octaprenyl-3-methyl-6-methoxy-1,4-benzoquinone  (cytosol)

12. 2-Octaprenyl-3-methyl-6-methoxy-1,4-benzoquinone ,NADPH2:oxygen oxidoreductase, EC 1.14.13.-
   NADPH + O2 + H+ + 2-Octaprenyl-3-methyl-6-methoxy-1,4-benzoquinone => H2O + NADP + 2-Octaprenyl-3-methyl-5-hydroxy-6-methoxy-1,4-benzoquinone  (cytosol)
   Genes: XOO_RS18510

13. (1R,6R)-6-hydroxy-2-succinylcyclohexa-2,4-diene-1-carboxylate hydrolyase (2-succinylbenzoate-forming), EC 4.2.1.113
   SHCHC => H2O + Succinylbenzoate  (cytosol)

14. O-Succinylbenzoate:CoA ligase (AMP-forming), EC 6.2.1.26
   ATP + CoA + Succinylbenzoate => PPi + AMP + H+ + Succinylbenzoyl-CoA  (cytosol)

15. O-Succinylbenzoyl-CoA 1,4-dihydroxy-2-naphthoate-lyase, EC 4.1.3.36
   Succinylbenzoyl-CoA => CoA + 1-4-Dihydroxy-2-naphthoate  (cytosol)